Cardiolipin Biosynthesis CL(20:3(11Z,14Z,17Z)/14:0/22:5(4Z,7Z,10Z,13Z,16Z)/22:5(4Z,7Z,10Z,13Z,16Z)) (SMP0672165)

Organism: Rattus norvegicus
Category: Metabolite Pathway / Metabolic

Description:
Cardiolipin (CL) is an important component of the inner mitochondrial membrane where it constitutes about 20% of the total lipid composition. It is essential for the optimal function of numerous enzymes that are involved in mitochondrial energy metabolism (Wikipedia). Cardiolipin biosynthesis occurs mainly in the mitochondria, but there also exists an alternative synthesis route for CDP-diacylglycerol that takes place in the endoplasmic reticulum. This second route may supplement this pathway. All membrane-localized enzymes are coloured dark green in the image. First, dihydroxyacetone phosphate (or glycerone phosphate) from glycolysis is used by the cytosolic enzyme glycerol-3-phosphate dehydrogenase [NAD(+)] to synthesize sn-glycerol 3-phosphate. Second, the mitochondrial outer membrane enzyme glycerol-3-phosphate acyltransferase esterifies an acyl-group to the sn-1 position of sn-glycerol 3-phosphate to form 1-acyl-sn-glycerol 3-phosphate (lysophosphatidic acid or LPA). Third, the enzyme 1-acyl-sn-glycerol-3-phosphate acyltransferase converts LPA into phosphatidic acid (PA or 1,2-diacyl-sn-glycerol 3-phosphate) by esterifying an acyl-group to the sn-2 position of the glycerol backbone. PA is then transferred to the inner mitochondrial membrane to continue cardiolipin synthesis. Fourth, magnesium-dependent phosphatidate cytidylyltransferase catalyzes the conversion of PA into CDP-diacylglycerol. Fifth, CDP-diacylglycerol--glycerol-3-phosphate 3-phosphatidyltransferase synthesizes phosphatidylglycerophosphate (PGP). Sixth, phosphatidylglycerophosphatase and protein-tyrosine phosphatase dephosphorylates PGP to form phosphatidylglycerol (PG). Last, cardiolipin synthase catalyzes the synthesis of cardiolipin by transferring a phosphatidyl group from a second CDP-diacylglycerol to PG. It requires a divalent metal cation cofactor.

References:
PMID 15057822, PMID 22673903, PMID 15489334, PMID 15632090